Pathway: Biosynthesis of amino acids - Prescottella defluvii
KEGG pathway pdef01230
Organism: Prescottella defluvii (Prokaryotes > Bacteria > Actinomycetota > Prescottella)
The steps and any description are KEGG's general ones. This genome's genes are matched to them by orthology.
Only part of this genome's gene assignments is listed here.
Class: Pathway map

This map presents a modular architecture of the biosynthesis pathways of twenty amino acids, which may be viewed as consisting of the core part and its extensions. The core part is the KEGG module for conversion of three-carbon compounds from glyceraldehyde-3P to pyruvate, together with the pathways around serine and glycine. This KEGG module is the most conserved one in the KEGG MODULE database and is found in almost all the completely sequenced genomes. The extensions are the pathways containing the reaction modules RM001, RM033, RM032, and RM002 for biosynthesis of branched-chain amino acids (left) and basic amino acids (bottom), and the pathways for biosynthesis of histidine and aromatic amino acids (top right). It is interesting to note that the so-called essential amino acids that cannot be synthesized in human and other organisms generally appear in these extensions. Furthermore, the bottom extension of basic amino acids appears to be most divergent containing multiple pathways for lysine biosynthesis and multiple gene sets for arginine biosynthesis.

Cysteine biosynthesis, serine => cysteine (module M00021, complete in this genome):
1) L-Serine => O-Acetyl-L-serine. L-Serine + Acetyl-CoA <=> O-Acetyl-L-serine + CoA (R00586, EC 2.3.1.30). Catalysed by serine O-acetyltransferase: cysE (P9209_07405).
2) O-Acetyl-L-serine + Hydrogen sulfide => L-Cysteine. O-Acetyl-L-serine + Hydrogen sulfide <=> L-Cysteine + Acetate (R00897, EC 2.5.1.47). Catalysed by cysteine synthase: cysK (P9209_07400).

Lysine biosynthesis, succinyl-DAP pathway, aspartate => lysine (module M00016, partly present):
1) L-Aspartate => 4-Phospho-L-aspartate. Reaction R00480.
2) 4-Phospho-L-aspartate => L-Aspartate 4-semialdehyde. L-Aspartate 4-semialdehyde + Orthophosphate + NADP+ <=> 4-Phospho-L-aspartate + NADPH + H+ (R02291, EC 1.2.1.11). Catalysed by aspartate-semialdehyde dehydrogenase: P9209_00620.
3) L-Aspartate 4-semialdehyde => (2S,4S)-4-Hydroxy-2,3,4,5-tetrahydrodipicolinate. L-Aspartate 4-semialdehyde + Pyruvate <=> (2S,4S)-4-Hydroxy-2,3,4,5-tetrahydrodipicolinate + H2O (R10147, EC 4.3.3.7). Catalysed by 4-hydroxy-tetrahydrodipicolinate synthase: P9209_04590.
4) (2S,4S)-4-Hydroxy-2,3,4,5-tetrahydrodipicolinate => 2,3,4,5-Tetrahydrodipicolinate. 2,3,4,5-Tetrahydrodipicolinate + NAD+ + H2O <=> (2S,4S)-4-Hydroxy-2,3,4,5-tetrahydrodipicolinate + NADH + H+ (R04198, EC 1.17.1.8). Catalysed by 4-hydroxy-tetrahydrodipicolinate reductase: dapB (P9209_21705). Alternatively: 2,3,4,5-Tetrahydrodipicolinate + NADP+ + H2O <=> (2S,4S)-4-Hydroxy-2,3,4,5-tetrahydrodipicolinate + NADPH + H+ (R04199, EC 1.17.1.8). Catalysed by 4-hydroxy-tetrahydrodipicolinate reductase: dapB.
5) 2,3,4,5-Tetrahydrodipicolinate => N-Succinyl-2-L-amino-6-oxoheptanedioate. Succinyl-CoA + 2,3,4,5-Tetrahydrodipicolinate + H2O <=> CoA + N-Succinyl-2-L-amino-6-oxoheptanedioate (R04365, EC 2.3.1.117). Catalysed by 2,3,4,5-tetrahydropyridine-2,6-dicarboxylate N-succinyltransferase: dapD (P9209_24805).
6) N-Succinyl-2-L-amino-6-oxoheptanedioate => N-Succinyl-LL-2,6-diaminoheptanedioate. N-Succinyl-LL-2,6-diaminoheptanedioate + 2-Oxoglutarate <=> N-Succinyl-2-L-amino-6-oxoheptanedioate + L-Glutamate (R04475, EC 2.6.1.17). Catalysed by acetylornithine/N-succinyldiaminopimelate aminotransferase: P9209_17845; N-succinyldiaminopimelate aminotransferase: P9209_27620.
7) N-Succinyl-LL-2,6-diaminoheptanedioate => LL-2,6-Diaminoheptanedioate. N-Succinyl-LL-2,6-diaminoheptanedioate + H2O <=> Succinate + LL-2,6-Diaminoheptanedioate (R02734, EC 3.5.1.18). Catalysed by succinyl-diaminopimelate desuccinylase: dapE (P9209_24800).
8) LL-2,6-Diaminoheptanedioate => meso-2,6-Diaminoheptanedioate. Reaction R02735.
9) meso-2,6-Diaminoheptanedioate => L-Lysine. Reaction R00451.

Valine/isoleucine biosynthesis, pyruvate => valine / 2-oxobutanoate => isoleucine (module M00019, partly present):
1) Pyruvate => (S)-2-Acetolactate. (S)-2-Acetolactate + CO2 <=> 2 Pyruvate (R00226, EC 2.2.1.6). Catalysed by acetolactate synthase I/II/III large subunit: P9209_13080; acetolactate synthase I/III small subunit: ilvN (P9209_13085).
2) (S)-2-Acetolactate => 3-Hydroxy-3-methyl-2-oxobutanoic acid. Reaction R05071.
3) 3-Hydroxy-3-methyl-2-oxobutanoic acid => (R)-2,3-Dihydroxy-3-methylbutanoate. Reaction R04440.
4) (R)-2,3-Dihydroxy-3-methylbutanoate => 3-Methyl-2-oxobutanoic acid. (R)-2,3-Dihydroxy-3-methylbutanoate <=> 3-Methyl-2-oxobutanoic acid + H2O (R04441, EC 4.2.1.9). Catalysed by dihydroxy-acid dehydratase: ilvD (P9209_06115), ilvD (P9209_13070).
5) 3-Methyl-2-oxobutanoic acid <=> L-Valine. L-Valine + 2-Oxoglutarate <=> 3-Methyl-2-oxobutanoic acid + L-Glutamate (R01214, EC 2.6.1.42). Catalysed by branched-chain amino acid aminotransferase: P9209_08435, P9209_15055.
6) New starting compound: 2-Oxobutanoate => (S)-2-Aceto-2-hydroxybutanoate. Pyruvate + 2-Oxobutanoate <=> (S)-2-Aceto-2-hydroxybutanoate + CO2 (R08648, EC 2.2.1.6). Catalysed by acetolactate synthase I/II/III large subunit: P9209_13080; acetolactate synthase I/III small subunit: ilvN.
7) (S)-2-Aceto-2-hydroxybutanoate => (R)-3-Hydroxy-3-methyl-2-oxopentanoate. Reaction R05069.
8) (R)-3-Hydroxy-3-methyl-2-oxopentanoate => (R)-2,3-Dihydroxy-3-methylpentanoate. Reaction R05068.
9) (R)-2,3-Dihydroxy-3-methylpentanoate => (S)-3-Methyl-2-oxopentanoic acid. (R)-2,3-Dihydroxy-3-methylpentanoate <=> (S)-3-Methyl-2-oxopentanoic acid + H2O (R05070, EC 4.2.1.9). Catalysed by dihydroxy-acid dehydratase: ilvD.
10) (S)-3-Methyl-2-oxopentanoic acid <=> L-Isoleucine. L-Isoleucine + 2-Oxoglutarate <=> (S)-3-Methyl-2-oxopentanoic acid + L-Glutamate (R02199, EC 2.6.1.42). Catalysed by branched-chain amino acid aminotransferase: P9209_08435, P9209_15055.

Glycolysis, core module involving three-carbon compounds (module M00002, partly present):
1) Glycerone phosphate <=> D-Glyceraldehyde 3-phosphate. D-Glyceraldehyde 3-phosphate <=> Glycerone phosphate (R01015, EC 5.3.1.1). Catalysed by triosephosphate isomerase (TIM): tpiA (P9209_20085).
2) D-Glyceraldehyde 3-phosphate <=> 3-Phospho-D-glyceroyl phosphate. D-Glyceraldehyde 3-phosphate + Orthophosphate + NAD+ <=> 3-Phospho-D-glyceroyl phosphate + NADH + H+ (R01061, EC 1.2.1.12). Catalysed by glyceraldehyde 3-phosphate dehydrogenase (phosphorylating): P9209_04240.
3) 3-Phospho-D-glyceroyl phosphate <=> 3-Phospho-D-glycerate. ATP + 3-Phospho-D-glycerate <=> ADP + 3-Phospho-D-glyceroyl phosphate (R01512, EC 2.7.2.3). Catalysed by phosphoglycerate kinase: P9209_20090.
4) 3-Phospho-D-glycerate <=> 2-Phospho-D-glycerate. 2-Phospho-D-glycerate <=> 3-Phospho-D-glycerate (R01518, EC 5.4.2.11). Catalysed by 2,3-bisphosphoglycerate-dependent phosphoglycerate mutase: P9209_09335.
5) 2-Phospho-D-glycerate <=> Phosphoenolpyruvate. Reaction R00658.
6) Phosphoenolpyruvate => Pyruvate. ATP + Pyruvate <=> ADP + Phosphoenolpyruvate (R00200, EC 2.7.1.40). Catalysed by pyruvate kinase: pyk (P9209_00825), pyk (P9209_17570).

Pentose phosphate pathway, non-oxidative phase, fructose-6P => ribose-5P (module M00007, partly present):
1) D-Fructose 6-phosphate + D-Glyceraldehyde 3-phosphate <=> D-Erythrose 4-phosphate + D-Xylulose 5-phosphate (R01067, EC 2.2.1.1). Catalysed by transketolase: P9209_15940, P9209_15945, tkt (P9209_19970).
2) D-Erythrose 4-phosphate + D-Fructose 6-phosphate <=> Sedoheptulose 7-phosphate + D-Glyceraldehyde 3-phosphate. Reaction R08575.
3) Sedoheptulose 7-phosphate + D-Glyceraldehyde 3-phosphate <=> D-Ribose 5-phosphate + D-Xylulose 5-phosphate (R01641, EC 2.2.1.1). Catalysed by transketolase: P9209_15940, P9209_15945, tkt.
4) D-Xylulose 5-phosphate <=> D-Ribulose 5-phosphate. Reaction R01529.
5) D-Ribulose 5-phosphate <=> D-Ribose 5-phosphate. D-Ribose 5-phosphate <=> D-Ribulose 5-phosphate (R01056, EC 5.3.1.6). Catalysed by ribose 5-phosphate isomerase B: P9209_14045.

Serine biosynthesis, glycerate-3P => serine (module M00020, partly present):
1) 3-Phospho-D-glycerate <=> 3-Phosphonooxypyruvate. 3-Phospho-D-glycerate + NAD+ <=> 3-Phosphonooxypyruvate + NADH + H+ (R01513, EC 1.1.1.95). Catalysed by D-3-phosphoglycerate dehydrogenase / 2-oxoglutarate reductase: serA (P9209_13095).
2) 3-Phosphonooxypyruvate <=> O-Phospho-L-serine. O-Phospho-L-serine + 2-Oxoglutarate <=> 3-Phosphonooxypyruvate + L-Glutamate (R04173, EC 2.6.1.52). Catalysed by phosphoserine aminotransferase: serC (P9209_27340).
3) O-Phospho-L-serine => L-Serine. Reaction R00582.

Phenylalanine biosynthesis, chorismate => phenylpyruvate => phenylalanine (module M00024, partly present):
1) Chorismate <=> Prephenate (R01715, EC 5.4.99.5). Catalysed by chorismate mutase: P9209_24160.
2) Prephenate => Phenylpyruvate. Prephenate <=> Phenylpyruvate + H2O + CO2 (R01373, EC 4.2.1.51). Catalysed by prephenate dehydratase: pheA (P9209_02425).
3) Phenylpyruvate => L-Phenylalanine. Reaction R00694.

Formaldehyde assimilation, ribulose monophosphate pathway (module M00345, partly present):
1) D-Ribulose 5-phosphate + Formaldehyde <=> D-arabino-Hex-3-ulose 6-phosphate. Reaction R05338.
2) D-arabino-Hex-3-ulose 6-phosphate <=> D-Fructose 6-phosphate. Reaction R05339.
3) D-Fructose 6-phosphate <=> D-Fructose 1,6-bisphosphate. ATP + D-Fructose 6-phosphate <=> ADP + D-Fructose 1,6-bisphosphate (R00756, EC 2.7.1.11). Catalysed by ATP-dependent phosphofructokinase / diphosphate-dependent phosphofructokinase: P9209_13030.
4) D-Fructose 1,6-bisphosphate <=> D-Glyceraldehyde 3-phosphate. D-Fructose 1,6-bisphosphate <=> Glycerone phosphate + D-Glyceraldehyde 3-phosphate (R01068, EC 4.1.2.13). Catalysed by fructose-bisphosphate aldolase, class II: fbaA (P9209_08390).

Citrate cycle, first carbon oxidation, oxaloacetate => 2-oxoglutarate (module M00010, partly present):
1) Oxaloacetate + Acetyl-CoA => Citrate. Citrate + CoA <=> Acetyl-CoA + H2O + Oxaloacetate (R00351, EC 2.3.3.1). Catalysed by citrate synthase: P9209_27310.
2) Citrate => Isocitrate. Reaction R01325 then R01900 or R01324.
3) Isocitrate => 2-Oxoglutarate. Isocitrate + NADP+ <=> Oxalosuccinate + NADPH + H+ (R01899, EC 1.1.1.42). Catalysed by isocitrate dehydrogenase: P9209_11400. Then: Oxalosuccinate <=> 2-Oxoglutarate + CO2 (R00268, EC 1.1.1.42). Catalysed by isocitrate dehydrogenase: P9209_11400. Alternatively: Isocitrate + NADP+ <=> 2-Oxoglutarate + CO2 + NADPH + H+ (R00267, EC 1.1.1.42). Catalysed by isocitrate dehydrogenase: P9209_11400.

Proline biosynthesis, glutamate => proline (module M00015, partly present):
1) L-Glutamate => L-Glutamyl 5-phosphate. ATP + L-Glutamate <=> ADP + L-Glutamyl 5-phosphate (R00239, EC 2.7.2.11). Catalysed by glutamate 5-kinase: proB (P9209_14215).
2) L-Glutamyl 5-phosphate => L-Glutamate 5-semialdehyde. Reaction R03313.
3) L-Glutamate 5-semialdehyde => (S)-1-Pyrroline-5-carboxylate. L-Glutamate 5-semialdehyde <=> (S)-1-Pyrroline-5-carboxylate + H2O (R03314). Non-enzymatic.
4) (S)-1-Pyrroline-5-carboxylate => L-Proline. L-Proline + NADP+ <=> (S)-1-Pyrroline-5-carboxylate + NADPH + H+ (R01251, EC 1.5.1.2). Catalysed by pyrroline-5-carboxylate reductase: proC (P9209_09395).

Further reactions:
- L-Homocysteine => L-Methionine. 5-Methyltetrahydropteroyltri-L-glutamate + L-Homocysteine <=> Tetrahydropteroyltri-L-glutamate + L-Methionine (R04405, EC 2.1.1.14). Catalysed by 5-methyltetrahydropteroyltriglutamate--homocysteine methyltransferase: metE (P9209_27735).
- N-Acetyl-L-glutamate 5-semialdehyde => N-Acetylornithine. N-Acetylornithine + 2-Oxoglutarate <=> N-Acetyl-L-glutamate 5-semialdehyde + L-Glutamate (R02283, EC 2.6.1.11). Catalysed by acetylornithine/N-succinyldiaminopimelate aminotransferase: P9209_17845.
- L-Citrulline + L-Aspartate => N-(L-Arginino)succinate. ATP + L-Citrulline + L-Aspartate <=> AMP + Diphosphate + N-(L-Arginino)succinate (R01954, EC 6.3.4.5). Catalysed by argininosuccinate synthase: P9209_17860.
- Phosphoenolpyruvate + D-Erythrose 4-phosphate => 2-Dehydro-3-deoxy-D-arabino-heptonate 7-phosphate. Phosphoenolpyruvate + D-Erythrose 4-phosphate + H2O <=> 2-Dehydro-3-deoxy-D-arabino-heptonate 7-phosphate + Orthophosphate (R01826, EC 2.5.1.54). Catalysed by 3-deoxy-7-phosphoheptulonate synthase: P9209_27705.
- 3-Dehydroquinate => 3-Dehydroshikimate. 3-Dehydroquinate <=> 3-Dehydroshikimate + H2O (R03084, EC 4.2.1.10). Catalysed by 3-dehydroquinate dehydratase II: aroQ (P9209_20400).
- Shikimate => Shikimate 3-phosphate. ATP + Shikimate <=> ADP + Shikimate 3-phosphate (R02412, EC 2.7.1.71). Catalysed by shikimate kinase: P9209_20410.
- S-Adenosyl-L-homocysteine => S-Ribosyl-L-homocysteine. S-Adenosyl-L-homocysteine + H2O <=> S-Ribosyl-L-homocysteine + Adenine (R00194, EC 3.2.2.9). Catalysed by adenosylhomocysteine nucleosidase: P9209_12780.
- 1-(2-Carboxyphenylamino)-1-deoxy-D-ribulose 5-phosphate => Indoleglycerol phosphate. 1-(2-Carboxyphenylamino)-1-deoxy-D-ribulose 5-phosphate <=> Indoleglycerol phosphate + CO2 + H2O (R03508, EC 4.1.1.48). Catalysed by indole-3-glycerol phosphate synthase: trpC (P9209_17530).
- Indoleglycerol phosphate => L-Tryptophan. L-Serine + Indoleglycerol phosphate <=> L-Tryptophan + D-Glyceraldehyde 3-phosphate + H2O (R02722, EC 4.2.1.20). Catalysed by tryptophan synthase alpha chain: trpA (P9209_03785); tryptophan synthase beta chain: trpB (P9209_03790).
- O-Phospho-L-homoserine => L-Threonine. O-Phospho-L-homoserine + H2O <=> L-Threonine + Orthophosphate (R01466, EC 4.2.3.1). Catalysed by threonine synthase: thrC (P9209_22940).
- (R)-2-Methylmalate => 2-Methylmaleate. (R)-2-Methylmalate <=> 2-Methylmaleate + H2O (R03896, EC 4.2.1.35). Catalysed by 3-isopropylmalate/(R)-2-methylmalate dehydratase small subunit: leuD (P9209_13155).
- 2-Methylmaleate => D-erythro-3-Methylmalate. 2-Methylmaleate + H2O <=> D-erythro-3-Methylmalate (R03898, EC 4.2.1.35). Catalysed by 3-isopropylmalate/(R)-2-methylmalate dehydratase small subunit: leuD.
- D-erythro-3-Methylmalate => 2-Oxobutanoate. 2-Oxobutanoate + CO2 + NADH + H+ <=> D-erythro-3-Methylmalate + NAD+ (R00994, EC 1.1.1.85). Catalysed by 3-isopropylmalate dehydrogenase: P9209_13100.
- Prephenate => 3-(4-Hydroxyphenyl)pyruvate. Prephenate + NAD+ <=> 3-(4-Hydroxyphenyl)pyruvate + CO2 + NADH + H+ (R01728, EC 1.3.1.12). Catalysed by prephenate dehydrogenase: P9209_01605.
- L-Arogenate => L-Phenylalanine. L-Arogenate <=> L-Phenylalanine + H2O + CO2 (R00691, EC 4.2.1.51). Catalysed by prephenate dehydratase: pheA.
- L-Serine + L-Homocysteine => L-Cystathionine. L-Serine + L-Homocysteine <=> L-Cystathionine + H2O (R01290, EC 4.2.1.22). Catalysed by cystathionine beta-synthase: P9209_25685.
- D-Ribose 5-phosphate => 5-Phospho-alpha-D-ribose 1-diphosphate. ATP + D-Ribose 5-phosphate <=> AMP + 5-Phospho-alpha-D-ribose 1-diphosphate (R01049, EC 2.7.6.1). Catalysed by ribose-phosphate pyrophosphokinase: P9209_25850.
- Phosphoribosyl-AMP => 5-(5-Phospho-D-ribosylaminoformimino)-1-(5-phosphoribosyl)-imidazole-4-carboxamide. Phosphoribosyl-AMP + H2O <=> 5-(5-Phospho-D-ribosylaminoformimino)-1-(5-phosphoribosyl)-imidazole-4-carboxamide (R04037, EC 3.5.4.19). Catalysed by phosphoribosyl-AMP cyclohydrolase: hisI (P9209_17500).
- D-erythro-1-(Imidazol-4-yl)glycerol 3-phosphate => 3-(Imidazol-4-yl)-2-oxopropyl phosphate. D-erythro-1-(Imidazol-4-yl)glycerol 3-phosphate <=> 3-(Imidazol-4-yl)-2-oxopropyl phosphate + H2O (R03457, EC 4.2.1.19). Catalysed by imidazoleglycerol-phosphate dehydratase: hisB (P9209_17445).
- L-Histidinol phosphate => L-Histidinol. L-Histidinol phosphate + H2O <=> L-Histidinol + Orthophosphate (R03013, EC 3.1.3.15). Catalysed by histidinol-phosphatase: hisN (P9209_12460).
- L-Aspartate 4-semialdehyde => L-2,4-Diaminobutanoate. L-Glutamate + L-Aspartate 4-semialdehyde <=> 2-Oxoglutarate + L-2,4-Diaminobutanoate (R06977, EC 2.6.1.76). Catalysed by diaminobutyrate-2-oxoglutarate transaminase: ectB (P9209_14240).
- 3-Methyl-2-oxobutanoic acid => alpha-Isopropylmalate. alpha-Isopropylmalate + CoA <=> Acetyl-CoA + 3-Methyl-2-oxobutanoic acid + H2O (R01213, EC 2.3.3.13). Catalysed by 2-isopropylmalate synthase: leuA (P9209_00720).
- alpha-Isopropylmalate => (2R,3S)-3-Isopropylmalate. (2R,3S)-3-Isopropylmalate <=> alpha-Isopropylmalate (R10170, EC 4.2.1.33). Catalysed by 3-isopropylmalate/(R)-2-methylmalate dehydratase small subunit: leuD.
- (2R,3S)-3-Isopropylmalate => 4-Methyl-2-oxopentanoate. (2R,3S)-3-Isopropylmalate + NAD+ <=> 4-Methyl-2-oxopentanoate + CO2 + NADH + H+ (R10052, EC 1.1.1.85). Catalysed by 3-isopropylmalate dehydrogenase: P9209_13100.
- L-Glutamate => L-Glutamine. ATP + L-Glutamate + Ammonia <=> ADP + Orthophosphate + L-Glutamine (R00253, EC 6.3.1.2). Catalysed by glutamine synthetase: P9209_07120.
- L-Glutamine => L-Glutamate. 2 L-Glutamate + NADP+ <=> L-Glutamine + 2-Oxoglutarate + NADPH + H+ (R00114, EC 1.4.1.13). Catalysed by glutamate synthase (NADPH) small chain: P9209_03260, P9209_17565.
- (S)-1-Pyrroline-5-carboxylate => L-Proline. L-Proline + NAD+ <=> (S)-1-Pyrroline-5-carboxylate + NADH + H+ (R01248, EC 1.5.1.2). Catalysed by pyrroline-5-carboxylate reductase: proC.
- O-Phospho-L-serine => L-Cysteine. O-Phospho-L-serine + Hydrogen sulfide <=> L-Cysteine + Orthophosphate (R07274, EC 2.5.1.47). Catalysed by cysteine synthase: cysK.
- L-Leucine <=> 4-Methyl-2-oxopentanoate. L-Leucine + 2-Oxoglutarate <=> 4-Methyl-2-oxopentanoate + L-Glutamate (R01090, EC 2.6.1.42). Catalysed by branched-chain amino acid aminotransferase: P9209_08435, P9209_15055.

Modules complete in this genome:
- Cysteine biosynthesis, serine => cysteine (M00021)
- PRPP biosynthesis, ribose-5P => PRPP (M00005)
